One subsystem of Lactobacillus saerimneri DSM 16049 (Tjmoutinho/Lactobacillus), a genome-scale metabolic model of Ligilactobacillus saerimneri DSM 16049: 4 reactions and 4 genes.
The model file names no subsystems; reactions are grouped by the subsystem or pathway that their identifiers have in BiGG, VMH, KEGG or MetaCyc, so a group may be only a fragment of its pathway.

- H2O + 5-Methylthioadenosine <=> Adenine + 5-Methylthio-D-ribose in the cytosol. Methylthioadenosine methylthioribohydrolase (EC 3.2.2.16, 3.2.2.9), encoded by 1122153_._4_._peg_._468 and 1122153_._4_._peg_._468.
- H2O + S-Adenosyl-homocysteine <=> Adenine + S-Ribosylhomocysteine in the cytosol. S-Adenosyl-L-homocysteine homocysteinylribohydrolase (EC 3.2.2.9), encoded by 1122153_._4_._peg_._468 and 1122153_._4_._peg_._468.
- H2O + ATP + L-Methionine => Phosphate + PPi + S-Adenosyl-L-methionine + H+ in the cytosol. ATP:L-methionine S-adenosyltransferase (EC 2.5.1.6), encoded by 1122153_._4_._peg_._1245.
- NAD + 3-Mercaptolactate <=> NADH + H+ + Mercaptopyruvate in the cytosol. 3-Mercaptolactate:NAD+ oxidoreductase (EC 1.1.1.27), encoded by 1122153_._4_._peg_._185 or 1122153_._4_._peg_._639.

Subsystem: Cysteine and methionine metabolism